Cofactor and Prosthetic Group Metabolism in an organism or community that the file does not name
Subsystem of JX_bin_9_pep (JianfengLiu1/Biohydrogen_GEMs_iMeta), a genome-scale metabolic model of an organism or community that the file does not name. It holds 7 reactions and 6 genes.
The model file names no subsystems; reactions are grouped by the subsystem or pathway that their identifiers have in BiGG, VMH, KEGG or MetaCyc, so a group may be only a fragment of its pathway.

- ATP + H+ + Lipoate → Lipoyl-AMP + Diphosphate in the cytosol. Lipoate-ATP adenylate transferase, encoded by JX_bin_9_GM000833.
- Fe2+ + Staphyloferrin A ⇌ Iron bound extracellular staphyloferrin A in the extracellular space. Staphyloferrin A Mediated Iron Acquisition, encoded by JX_bin_9_GM000828.
- Fe2+ + Staphyloferrin B ⇌ Iron bound extracellular staphyloferrin B in the extracellular space. Staphyloferrin B Mediated Iron Acquisition, encoded by JX_bin_9_GM000828.
- Hydrogen peroxide + Reduced thioredoxin → 2 H2O + Oxidized thioredoxin in the cytosol. Hydrogen peroxide reductase (thioredoxin) (EC 1.11.1.15, 1.11.1.16), encoded by JX_bin_9_GM000440 or JX_bin_9_GM000662.
- GcvH N6-(lipoyl)lysine + Glycine + H+ → CO2 + S-Aminomethyldihydrolipoylprotein (gcvH) in the cytosol. Glycine-cleavage complex, encoded by JX_bin_9_GM000835.
- S-Aminomethyldihydrolipoylprotein (gcvH) + 5,6,7,8-Tetrahydrofolate → Dihydrolipolprotein (gcvH) + 5,10-Methylenetetrahydrofolate + Ammonium in the cytosol. Glycine cleavage complex, encoded by JX_bin_9_GM000835.
- Dihydrolipolprotein (gcvH) + NAD+ ⇌ GcvH N6-(lipoyl)lysine + H+ + NADH in the cytosol. Glycine-cleavage complex, encoded by JX_bin_9_GM000835 and JX_bin_9_GM000838.

Genes: JX_bin_9_GM000835, JX_bin_9_GM000838, JX_bin_9_GM000833, JX_bin_9_GM000828, JX_bin_9_GM000440, JX_bin_9_GM000662